Aminosugar metabolism in Moraxella catarrhalis 103P14B1
Subsystem of AGORA2 Moraxella catarrhalis 103P14B1, a genome-scale metabolic model of Moraxella catarrhalis 103P14B1, version 2.01. It holds 8 reactions and 8 genes.
Reactions are grouped by the subsystem they have in other AGORA2 strains.

1. N-Acetylneuraminate 9-Phosphate Pyruvate-Lyase (Pyruvate-Phosphorylating) (ACNAM9PL), EC 2.5.1.57
   N-acetyl-D-mannosamine 6-phosphate(2-) + H2O + Phosphoenolpyruvate → N-Acetylneuraminate 9-phosphate + phosphate  (cytoplasm)
   Genes: metK
   MetaNetX MNXR95288

2. N-acetylneuraminate synthase (ACNAMS), EC 2.5.1.56, 4.1.3.19
   N-acetyl-D-mannosamine + H2O + Phosphoenolpyruvate → N-acetylneuraminate + phosphate  (cytoplasm)
   Genes: metK
   MetaNetX MNXR26433

3. UDPglucosamine 4-epimerase (G4E)
   UDP-glucosamine ⇌ UDP-galactosamine  (cytoplasm)
   Genes: E9K_RS03120

4. Glutamine-Fructose-6-Phosphate Transaminase (GF6PTA), EC 2.6.1.16
   D-Fructose 6-phosphate + L-glutamine → D-Glucosamine 6-phosphate + L-glutamate  (cytoplasm)
   Genes: 857579.3.695.peg
   MetaNetX MNXR100107

5. UDP-N-Acetylglucosamine Diphosphorylase (UAGDP), EC 2.7.7.23
   N-Acetyl-D-glucosamine 1-phosphate + H+ + UTP → Diphosphate + UDP-N-acetyl-alpha-D-glucosamine(2-)  (cytoplasm)
   Genes: 857579.3.1946_5_4.peg
   MetaNetX MNXR105033

6. UDP-N-Acetylglucosamine 4-Epimerase (UAG4E), EC 5.1.3.7
   UDP-N-acetyl-alpha-D-glucosamine(2-) ⇌ UDP-N-acetyl-D-galactosamine(2-)  (cytoplasm)
   Genes: E9K_RS03120
   MetaNetX MNXR55978

7. UDP-N-acetylglucosamine acyltransferase (UAGAAT), EC 2.3.1.129
   (R)-3-Hydroxytetradecanoyl-[acyl-carrier protein] + UDP-N-acetyl-alpha-D-glucosamine(2-) ⇌ acyl carrier protein + UDP-3-O-(3-hydroxytetradecanoyl)-N-acetylglucosamine  (cytoplasm)
   Genes: E9K_RS00445 or WP_003660696.1
   MetaNetX MNXR38095

8. UDP-N-acetylglucosamine 1-carboxyvinyltransferase (EC 2.5.1.7) (UAGCVT_r)
   Phosphoenolpyruvate + UDP-N-acetyl-alpha-D-glucosamine(2-) ⇌ phosphate + UDP-N-acetyl-3-O-(1-carboxyvinyl)-D-glucosamine  (cytoplasm)
   Genes: WP_003657344.1 or E9K_RS04225
   MetaNetX MNXR55980

Genes: metK, E9K_RS03120, 857579.3.695.peg, E9K_RS00445, WP_003660696.1, WP_003657344.1, E9K_RS04225, 857579.3.1946_5_4.peg